KBase model GCF_000012085.2: Oxidative Phosphorylation
Organism: Borrelia turicatae 91E135
5 reactions and 3 genes.
The model file names no subsystems; reactions are grouped by the subsystem or pathway that their identifiers have in BiGG, VMH, KEGG or MetaCyc, so a group may be only a fragment of its pathway.

1. NADH dehydrogenase (menaquinone-8 & 0 protons), EC 1.6.5.3
   NADH + H+ + Menaquinone 8 → NAD + Menaquinol 8  (cytosol)
   Genes: BT0_RS03695

2. quinone reductase, EC 1.6.5.2, 1.6.5.3
   NADH + H+ + 2-Demethylmenaquinone 8 → NAD + 2-Demethylmenaquinol 8  (cytosol)
   Genes: BT0_RS03695

3. lactate oxidation, EC 1.1.2.3
   L-Lactate + Ubiquinone-8 → Pyruvate + Ubiquinol-8  (cytosol)
   Genes: BT0_RS00425

4. glycerol-3-phosphate dehydrogenase (menaquinone-8), EC 1.1.99.5
   Glycerol-3-phosphate + Menaquinone 8 → Glycerone-phosphate + Menaquinol 8  (cytosol)
   Genes: BT0_RS01200

5. L-Lactate dehydrogenase (menaquinone), EC 1.1.2.3
   L-Lactate + Menaquinone 8 → Pyruvate + Menaquinol 8  (cytosol)
   Genes: BT0_RS00425